# Aminoacyl-tRNA biosynthesis - Synechococcus sp. WH 8103
KEGG pathway synw00970
Organism: Synechococcus sp. WH 8103 (Prokaryotes > Bacteria > Cyanobacteriota > Synechococcus)
Projected from a reference pathway through KEGG orthologs, so not all of it need apply to this organism.
Class: Genetic Information Processing > Translation

[Reactions]
  L-Tyrosine => L-Tyrosyl-tRNA(Tyr). ATP + L-Tyrosine + tRNA(Tyr) <=> AMP + Diphosphate + L-Tyrosyl-tRNA(Tyr) (R02918, EC 6.1.1.1). Catalysed by tyrosyl-tRNA synthetase: tyrS (SynWH8103_00654).
  L-Alanine => L-Alanyl-tRNA. ATP + L-Alanine + tRNA(Ala) <=> AMP + Diphosphate + L-Alanyl-tRNA (R03038, EC 6.1.1.7). Catalysed by alanyl-tRNA synthetase: alaS (SynWH8103_02717).
  L-Arginine => L-Arginyl-tRNA(Arg). ATP + L-Arginine + tRNA(Arg) <=> AMP + Diphosphate + L-Arginyl-tRNA(Arg) (R03646, EC 6.1.1.19). Catalysed by arginyl-tRNA synthetase: argS (SynWH8103_02661).
  L-Asparaginyl-tRNA(Asn) => L-Aspartyl-tRNA(Asn). L-Asparaginyl-tRNA(Asn) + L-Glutamate + Orthophosphate + ADP <=> L-Aspartyl-tRNA(Asn) + L-Glutamine + ATP + H2O (R04212, EC 6.3.5.6). Catalysed by aspartyl-tRNA(Asn)/glutamyl-tRNA(Gln) amidotransferase subunit A: gatA (SynWH8103_01165); aspartyl-tRNA(Asn)/glutamyl-tRNA(Gln) amidotransferase subunit B: gatB (SynWH8103_02704); aspartyl-tRNA(Asn)/glutamyl-tRNA(Gln) amidotransferase subunit C: gatC (SynWH8103_00317).
  L-Cysteine => L-Cysteinyl-tRNA(Cys). ATP + L-Cysteine + tRNA(Cys) <=> AMP + Diphosphate + L-Cysteinyl-tRNA(Cys) (R03650, EC 6.1.1.16). Catalysed by cysteinyl-tRNA synthetase: cysS (SynWH8103_00803).
  Glutaminyl-tRNA => L-Glutamyl-tRNA(Gln). Glutaminyl-tRNA + L-Glutamate + Orthophosphate + ADP <=> L-Glutamyl-tRNA(Gln) + L-Glutamine + ATP + H2O (R03905, EC 6.3.5.7). Catalysed by aspartyl-tRNA(Asn)/glutamyl-tRNA(Gln) amidotransferase subunit A: gatA; aspartyl-tRNA(Asn)/glutamyl-tRNA(Gln) amidotransferase subunit B: gatB; aspartyl-tRNA(Asn)/glutamyl-tRNA(Gln) amidotransferase subunit C: gatC.
  Glycine => Glycyl-tRNA(Gly). ATP + Glycine + tRNA(Gly) <=> AMP + Diphosphate + Glycyl-tRNA(Gly) (R03654, EC 6.1.1.14). Catalysed by glycyl-tRNA synthetase alpha chain: glyQ (SynWH8103_01902); glycyl-tRNA synthetase beta chain: glyS (SynWH8103_01238).
  L-Histidine => L-Histidyl-tRNA(His). ATP + L-Histidine + tRNA(His) <=> AMP + Diphosphate + L-Histidyl-tRNA(His) (R03655, EC 6.1.1.21). Catalysed by histidyl-tRNA synthetase: hisS (SynWH8103_00218).
  L-Isoleucine => L-Isoleucyl-tRNA(Ile). ATP + L-Isoleucine + tRNA(Ile) <=> AMP + Diphosphate + L-Isoleucyl-tRNA(Ile) (R03656, EC 6.1.1.5). Catalysed by isoleucyl-tRNA synthetase: ileS (SynWH8103_00312).
  L-Leucine => L-Leucyl-tRNA. ATP + L-Leucine + tRNA(Leu) <=> AMP + Diphosphate + L-Leucyl-tRNA (R03657, EC 6.1.1.4). Catalysed by leucyl-tRNA synthetase: leuS (SynWH8103_01392).
  L-Lysine => L-Lysyl-tRNA. ATP + L-Lysine + tRNA(Lys) <=> AMP + Diphosphate + L-Lysyl-tRNA (R03658, EC 6.1.1.6). Catalysed by lysyl-tRNA synthetase, class II: lysS (SynWH8103_00133).
  L-Methionine => L-Methionyl-tRNA. ATP + L-Methionine + tRNA(Met) <=> AMP + Diphosphate + L-Methionyl-tRNA (R03659, EC 6.1.1.10). Catalysed by methionyl-tRNA synthetase: metG (SynWH8103_01356).
  L-Methionyl-tRNA + 10-Formyltetrahydrofolate <=> Tetrahydrofolate + N-Formylmethionyl-tRNA (R03940, EC 2.1.2.9). Catalysed by methionyl-tRNA formyltransferase: fmt (SynWH8103_01329).
  L-Phenylalanine => L-Phenylalanyl-tRNA(Phe). ATP + L-Phenylalanine + tRNA(Phe) <=> AMP + Diphosphate + L-Phenylalanyl-tRNA(Phe) (R03660, EC 6.1.1.20). Catalysed by phenylalanyl-tRNA synthetase alpha chain: pheS (SynWH8103_01826); phenylalanyl-tRNA synthetase beta chain: pheT (SynWH8103_01362).
  L-Proline => L-Prolyl-tRNA(Pro). ATP + L-Proline + tRNA(Pro) <=> AMP + Diphosphate + L-Prolyl-tRNA(Pro) (R03661, EC 6.1.1.15). Catalysed by prolyl-tRNA synthetase: proS (SynWH8103_02026).
  L-Serine => L-Seryl-tRNA(Ser). ATP + L-Serine + tRNA(Ser) <=> AMP + Diphosphate + L-Seryl-tRNA(Ser) (R03662, EC 6.1.1.11). Catalysed by seryl-tRNA synthetase: serS (SynWH8103_02152).
  L-Threonine => L-Threonyl-tRNA(Thr). ATP + L-Threonine + tRNA(Thr) <=> AMP + Diphosphate + L-Threonyl-tRNA(Thr) (R03663, EC 6.1.1.3). Catalysed by threonyl-tRNA synthetase: thrS (SynWH8103_01675).
  L-Tryptophan => L-Tryptophanyl-tRNA(Trp). ATP + L-Tryptophan + tRNA(Trp) <=> AMP + Diphosphate + L-Tryptophanyl-tRNA(Trp) (R03664, EC 6.1.1.2). Catalysed by tryptophanyl-tRNA synthetase: trpS (SynWH8103_01672).
  L-Valine => L-Valyl-tRNA(Val). ATP + L-Valine + tRNA(Val) <=> AMP + Diphosphate + L-Valyl-tRNA(Val) (R03665, EC 6.1.1.9). Catalysed by valyl-tRNA synthetase: valS (SynWH8103_02757).
  L-Aspartate => L-Aspartyl-tRNA(Asp). tRNA(Asp) + L-Aspartate + ATP <=> L-Aspartyl-tRNA(Asp) + Diphosphate + AMP (R05577, EC 6.1.1.12). Catalysed by aspartyl-tRNA synthetase: aspS (SynWH8103_02803).
  L-Glutamate => L-Glutamyl-tRNA(Glu). tRNA(Glu) + L-Glutamate + ATP <=> L-Glutamyl-tRNA(Glu) + Diphosphate + AMP (R05578, EC 6.1.1.17). Catalysed by glutamyl-tRNA synthetase: yadB (SynWH8103_00674), gltX (SynWH8103_02083).
  L-Serine => L-Seryl-tRNA(Sec). ATP + L-Serine + tRNA(Sec) <=> AMP + Diphosphate + L-Seryl-tRNA(Sec) (R08218, EC 6.1.1.11). Catalysed by seryl-tRNA synthetase: serS.

[Other genes on the map]
  SynWH8103_01785: tRNA-Ala [K14218]
  SynWH8103_02250: tRNA-Ala [K14218]
  SynWH8103_00327: tRNA-Ala [K14218]
  SynWH8103_02512: tRNA-Ala [K14218]
  SynWH8103_02160: tRNA-Arg [K14219]
  SynWH8103_00282: tRNA-Arg [K14219]
  SynWH8103_00171: tRNA-Arg [K14219]
  SynWH8103_02356: tRNA-Arg [K14219]
  SynWH8103_02567: tRNA-Asn [K14220]
  SynWH8103_02082: tRNA-Asp [K14221]
  SynWH8103_02339: tRNA-Cys [K14222]
  SynWH8103_02372: tRNA-Gln [K14223]
  SynWH8103_00858: tRNA-Glu [K14224]
  SynWH8103_00088: tRNA-Gly [K14225]
  SynWH8103_00045: tRNA-Gly [K14225]
  SynWH8103_00670: tRNA-Gly [K14225]
  SynWH8103_01870: tRNA-His [K14226]
  SynWH8103_02251: tRNA-Ile [K14227]
  SynWH8103_02513: tRNA-Ile [K14227]
  SynWH8103_01863: tRNA-Leu [K14228]
  SynWH8103_01861: tRNA-Leu [K14228]
  SynWH8103_00315: tRNA-Leu [K14228]
  SynWH8103_01720: tRNA-Leu [K14228]
  SynWH8103_00370: tRNA-Leu [K14228]
  SynWH8103_01027: tRNA-Lys [K14229]
  SynWH8103_01348: tRNA-Met [K14230]
  SynWH8103_00948: tRNA-Met [K14230]
  SynWH8103_00259: tRNA-Pseudo [K14230]
  SynWH8103_02282: tRNA-Phe [K14231]
  SynWH8103_01024: tRNA-Pro [K14232]
  SynWH8103_01152: tRNA-Pro [K14232]
  SynWH8103_02448: tRNA-Pro [K14232]
  SynWH8103_01411: tRNA-Ser [K14233]
  SynWH8103_02409: tRNA-Ser [K14233]
  SynWH8103_01294: tRNA-Ser [K14233]
  SynWH8103_01899: tRNA-Ser [K14233]
  SynWH8103_02263: tRNA-Thr [K14234]
  SynWH8103_02215: tRNA-Thr [K14234]
  SynWH8103_00686: tRNA-Thr [K14234]
  SynWH8103_02080: tRNA-Trp [K14235]
  SynWH8103_02214: tRNA-Tyr [K14236]
  SynWH8103_00612: tRNA-Val [K14237]
  SynWH8103_02100: tRNA-Val [K14237]
  SynWH8103_02793: tRNA-Val [K14237]
